Transport [c, erm] in an organism or community that the file does not name
Subsystem of tarmodel3 (hongzhonglu/AlphaGEM), a genome-scale metabolic model of an organism or community that the file does not name. It holds 72 reactions and 13 genes.

- laurate [cytosol] ⇌ laurate [erm]. laurate transport, cytoplasm-ER membrane, no gene assigned. MetaNetX MNXR135773.
- myristate [cytosol] ⇌ myristate [erm]. myristate transport, cytoplasm-ER membrane, no gene assigned. MetaNetX MNXR128297.
- palmitate [cytosol] ⇌ palmitate [erm]. palmitate transport, cytoplasm-ER membrane, no gene assigned. MetaNetX MNXR99101.
- palmitoleate [cytosol] ⇌ palmitoleate [erm]. palmitoleate transport, cytoplasm-ER membrane, no gene assigned.
- stearate [cytosol] ⇌ stearate [erm]. stearate transport, cytoplasm-ER membrane, no gene assigned. MetaNetX MNXR99109.
- oleate [cytosol] ⇌ oleate [erm]. oleate transport, cytoplasm-ER membrane, no gene assigned. MetaNetX MNXR99110.
- malonyl-CoA [cytosol] ⇌ malonyl-CoA [erm]. malonyl-CoA transport, cytoplasm-ER membrane, no gene assigned.
- lauroyl-CoA [cytosol] ⇌ lauroyl-CoA [erm]. lauroyl-CoA transport, cytoplasm-ER membrane, no gene assigned.
- myristoyl-CoA [cytosol] ⇌ myristoyl-CoA [erm]. myristoyl-CoA transport, cytoplasm-ER membrane, no gene assigned.
- palmitoyl-CoA [cytosol] ⇌ palmitoyl-CoA [erm]. palmitoyl-CoA transport, cytoplasm-ER membrane, no gene assigned. MetaNetX MNXR103046.
- palmitoleoyl-CoA(4-) [cytosol] ⇌ palmitoleoyl-CoA(4-) [erm]. palmitoleoyl-CoA transport, cytoplasm-ER membrane, no gene assigned.
- stearoyl-CoA [cytosol] ⇌ stearoyl-CoA [erm]. stearoyl-CoA transport, cytoplasm-ER membrane, no gene assigned. MetaNetX MNXR104598.
- oleoyl-CoA [cytosol] ⇌ oleoyl-CoA [erm]. oleoyl-CoA transport, cytoplasm-ER membrane, no gene assigned. MetaNetX MNXR128426.
- icosanoyl-CoA [cytosol] ⇌ icosanoyl-CoA [erm]. icosanoyl-CoA transport, cytoplasm-ER membrane, no gene assigned.
- docosanoyl-CoA [cytosol] ⇌ docosanoyl-CoA [erm]. docosanoyl-CoA transport, cytoplasm-ER membrane, no gene assigned.
- tetracosanoyl-CoA [cytosol] ⇌ tetracosanoyl-CoA [erm]. tetracosanoyl-CoA transport, cytoplasm-ER membrane, no gene assigned. MetaNetX MNXR137463.
- hexacosanoyl-CoA [cytosol] ⇌ hexacosanoyl-CoA [erm]. hexacosanoyl-CoA transport, cytoplasm-ER membrane, no gene assigned. MetaNetX MNXR124347.
- H+ [cytosol] ⇌ H+ [erm]. H+ transport, cytoplasm-ER membrane, no gene assigned. MetaNetX MNXR100765.
- H2O [cytosol] ⇌ H2O [erm]. H2O transport, cytoplasm-ER membrane, encoded by unknown gene. MetaNetX MNXR98641.
- CO2 [cytosol] ⇌ CO2 [erm]. CO2 transport, cytoplasm-ER membrane, no gene assigned. MetaNetX MNXR96810.
- CoA [cytosol] ⇌ CoA [erm]. coenzyme A transport, cytoplasm-ER membrane, no gene assigned. MetaNetX MNXR96815.
- NADPH [cytosol] ⇌ NADPH [erm]. NADPH transport, cytoplasm-ER membrane, no gene assigned. MetaNetX MNXR101894.
- NADP(+) [cytosol] ⇌ NADP(+) [erm]. NADP(+) transport, cytoplasm-ER membrane, no gene assigned. MetaNetX MNXR101896.
- oxygen [cytosol] ⇌ oxygen [erm]. O2 transport, cytoplasm-ER membrane, no gene assigned. MetaNetX MNXR102090.
- NADH [cytosol] ⇌ NADH [erm]. NADH transport, cytoplasm-ER membrane, no gene assigned. MetaNetX MNXR101881.
- NAD [cytosol] ⇌ NAD [erm]. NAD transport, cytoplasm-ER membrane, no gene assigned. MetaNetX MNXR101900.
- glycerol 3-phosphate [cytosol] ⇌ glycerol 3-phosphate [erm]. glycerol 3-phosphate transport, cytoplasm-ER membrane, no gene assigned. MetaNetX MNXR100308.
- dihydroxyacetone phosphate [cytosol] ⇌ dihydroxyacetone phosphate [erm]. dihydroxyacetone phosphate transport, cytoplasm-ER membrane, no gene assigned. MetaNetX MNXR97366.
- diphosphate [cytosol] ⇌ diphosphate [erm]. diphosphate transport, cytoplasm-ER membrane, no gene assigned. MetaNetX MNXR103112.
- phosphate [cytosol] ⇌ phosphate [erm]. phosphate transport, cytoplasm-ER membrane, no gene assigned. MetaNetX MNXR102871.
- CTP [cytosol] ⇌ CTP [erm]. CTP transport, cytoplasm-ER membrane, no gene assigned. MetaNetX MNXR96946.
- CDP [cytosol] ⇌ CDP [erm]. CDP transport, cytoplasm-ER membrane, no gene assigned. MetaNetX MNXR96562.
- CMP [cytosol] ⇌ CMP [erm]. CMP transport, cytoplasm-ER membrane, no gene assigned. MetaNetX MNXR96806.
- CDP-ethanolamine [cytosol] ⇌ CDP-ethanolamine [erm]. CDP-ethanolamine transport, cytoplasm-ER membrane, no gene assigned.
- CDP-choline [cytosol] ⇌ CDP-choline [erm]. CDP-choline transport, cytoplasm-ER membrane, no gene assigned. MetaNetX MNXR105436.
- ATP [cytosol] ⇌ ATP [erm]. ATP transport, cytoplasm-ER membrane, no gene assigned. MetaNetX MNXR96140.
- AMP [cytosol] ⇌ AMP [erm]. AMP transport, cytoplasm-ER membrane, no gene assigned. MetaNetX MNXR95830.
- L-serine [cytosol] ⇌ L-serine [erm]. L-serine transport, cytoplasm-ER membrane, encoded by A0A1D8PMB1 or A0A1D8PN88 or A0A1D8PNP3 or Q59WB3 or Q5AG77 or A0A1D8PJU0 or Q59WG4 or Q5AL37 or A0A1D8PDP0 or Q59RL1 or A0A1D8PK89 or A0A1D8PU37 or A0A1D8PU34 or Q59RL1 or A0A1D8PU37. MetaNetX MNXR104354.
- myo-inositol [cytosol] ⇌ myo-inositol [erm]. myo-inositol transport, cytoplasm-ER membrane, no gene assigned. MetaNetX MNXR100848.
- S-adenosyl-L-methionine [cytosol] ⇌ S-adenosyl-L-methionine [erm]. S-adenosyl-L-methionine transport, cytoplasm-ER membrane, no gene assigned. MetaNetX MNXR95809.
- S-adenosyl-L-homocysteine [cytosol] ⇌ S-adenosyl-L-homocysteine [erm]. S-adenosyl-L-homocysteine transport, cytoplasm-ER membrane, no gene assigned. MetaNetX MNXR95626.
- episterol [cytosol] ⇌ episterol [erm]. episterol transport, cytoplasm-ER membrane, no gene assigned. MetaNetX MNXR97944.
- fecosterol [cytosol] ⇌ fecosterol [erm]. fecosterol transport, cytoplasm-ER membrane, no gene assigned. MetaNetX MNXR99529.
- lanosterol [cytosol] ⇌ lanosterol [erm]. lanosterol transport, cytoplasm-ER membrane, no gene assigned. MetaNetX MNXR101014.
- ergosterol [cytosol] ⇌ ergosterol [erm]. ergosterol transport, cytoplasm-ER membrane, no gene assigned. MetaNetX MNXR97950.
- zymosterol [cytosol] ⇌ zymosterol [erm]. zymosterol transport, cytoplasm-ER membrane, no gene assigned. MetaNetX MNXR105285.
- diglyceride (1-16:0, 2-16:1) [cytosol] ⇌ diglyceride (1-16:0, 2-16:1) [erm]. diglyceride (1-16:0, 2-16:1) transport, cytoplasm-ER membrane, no gene assigned.
- diglyceride (1-16:1, 2-16:1) [cytosol] ⇌ diglyceride (1-16:1, 2-16:1) [erm]. diglyceride (1-16:1, 2-16:1) transport, cytoplasm-ER membrane, no gene assigned.
- diglyceride (1-18:0, 2-16:1) [cytosol] ⇌ diglyceride (1-18:0, 2-16:1) [erm]. diglyceride (1-18:0, 2-16:1) transport, cytoplasm-ER membrane, no gene assigned.
- diglyceride (1-18:1, 2-16:1) [cytosol] ⇌ diglyceride (1-18:1, 2-16:1) [erm]. diglyceride (1-18:1, 2-16:1) transport, cytoplasm-ER membrane, no gene assigned.
- diglyceride (1-16:0, 2-18:1) [cytosol] ⇌ diglyceride (1-16:0, 2-18:1) [erm]. diglyceride (1-16:0, 2-18:1) transport, cytoplasm-ER membrane, no gene assigned.
- diglyceride (1-16:1, 2-18:1) [cytosol] ⇌ diglyceride (1-16:1, 2-18:1) [erm]. diglyceride (1-16:1, 2-18:1) transport, cytoplasm-ER membrane, no gene assigned.
- diglyceride (1-18:0, 2-18:1) [cytosol] ⇌ diglyceride (1-18:0, 2-18:1) [erm]. diglyceride (1-18:0, 2-18:1) transport, cytoplasm-ER membrane, no gene assigned.
- diglyceride (1-18:1, 2-18:1) [cytosol] ⇌ diglyceride (1-18:1, 2-18:1) [erm]. diglyceride (1-18:1, 2-18:1) transport, cytoplasm-ER membrane, no gene assigned.
- 1-phosphatidyl-1D-myo-inositol (1-16:0, 2-16:1) [cytosol] ⇌ 1-phosphatidyl-1D-myo-inositol (1-16:0, 2-16:1) [erm]. 1-phosphatidyl-1D-myo-inositol (1-16:0, 2-16:1) transport, cytoplasm-ER membrane, no gene assigned.
- 1-phosphatidyl-1D-myo-inositol (1-16:1, 2-16:1) [cytosol] ⇌ 1-phosphatidyl-1D-myo-inositol (1-16:1, 2-16:1) [erm]. 1-phosphatidyl-1D-myo-inositol (1-16:1, 2-16:1) transport, cytoplasm-ER membrane, no gene assigned.
- 1-phosphatidyl-1D-myo-inositol (1-18:0, 2-16:1) [cytosol] ⇌ 1-phosphatidyl-1D-myo-inositol (1-18:0, 2-16:1) [erm]. 1-phosphatidyl-1D-myo-inositol (1-18:0, 2-16:1) transport, cytoplasm-ER membrane, no gene assigned.
- 1-phosphatidyl-1D-myo-inositol (1-18:1, 2-16:1) [cytosol] ⇌ 1-phosphatidyl-1D-myo-inositol (1-18:1, 2-16:1) [erm]. 1-phosphatidyl-1D-myo-inositol (1-18:1, 2-16:1) transport, cytoplasm-ER membrane, no gene assigned.
- 1-phosphatidyl-1D-myo-inositol (1-16:0, 2-18:1) [cytosol] ⇌ 1-phosphatidyl-1D-myo-inositol (1-16:0, 2-18:1) [erm]. 1-phosphatidyl-1D-myo-inositol (1-16:0, 2-18:1) transport, cytoplasm-ER membrane, no gene assigned.
- 1-phosphatidyl-1D-myo-inositol (1-16:1, 2-18:1) [cytosol] ⇌ 1-phosphatidyl-1D-myo-inositol (1-16:1, 2-18:1) [erm]. 1-phosphatidyl-1D-myo-inositol (1-16:1, 2-18:1) transport, cytoplasm-ER membrane, no gene assigned.
- 1-phosphatidyl-1D-myo-inositol (1-18:0, 2-18:1) [cytosol] ⇌ 1-phosphatidyl-1D-myo-inositol (1-18:0, 2-18:1) [erm]. 1-phosphatidyl-1D-myo-inositol (1-18:0, 2-18:1) transport, cytoplasm-ER membrane, no gene assigned.
- 1-phosphatidyl-1D-myo-inositol (1-18:1, 2-18:1) [cytosol] ⇌ 1-phosphatidyl-1D-myo-inositol (1-18:1, 2-18:1) [erm]. 1-phosphatidyl-1D-myo-inositol (1-18:1, 2-18:1) transport, cytoplasm-ER membrane, no gene assigned.
- sn-glycero-3-phosphocholine [erm] ⇌ sn-glycero-3-phosphocholine [cytosol]. sn-glycero-3-phosphocholine transport, ER membrane-cytoplasm, no gene assigned. MetaNetX MNXR99874.
- ergosterol ester backbone [erm] ⇌ ergosterol ester backbone [cytosol]. ergosterol ester transport, ER membrane-cytoplasm, no gene assigned. pseudo-reaction part of the SLIMEr formalism (PR #112); units in mg/gDWh
- phosphatidyl-L-serine backbone [erm] ⇌ phosphatidyl-L-serine backbone [cytosol]. phosphatidyl-L-serine transport, ER membrane-cytoplasm, no gene assigned. MetaNetX MNXR103315. pseudo-reaction part of the SLIMEr formalism (PR #112); units in mg/gDWh
- phosphatidylcholine backbone [erm] ⇌ phosphatidylcholine backbone [cytosol]. phosphatidylcholine transport, ER membrane-cytoplasm, no gene assigned. MetaNetX MNXR102406. pseudo-reaction part of the SLIMEr formalism (PR #112); units in mg/gDWh
- phosphatidylethanolamine backbone [erm] ⇌ phosphatidylethanolamine backbone [cytosol]. phosphatidylethanolamine transport, ER membrane-cytoplasm, no gene assigned. MetaNetX MNXR102505. pseudo-reaction part of the SLIMEr formalism (PR #112); units in mg/gDWh
- triglyceride backbone [erm] ⇌ triglyceride backbone [cytosol]. triglyceride transport, ER membrane-cytoplasm, no gene assigned. MetaNetX MNXR104713. pseudo-reaction part of the SLIMEr formalism (PR #112); units in mg/gDWh
- phosphatidate backbone [erm] → phosphatidate backbone [cytosol]. phosphatidate transport, no gene assigned. pseudo-reaction part of the SLIMEr formalism (PR #112); units in mg/gDWh
- diglyceride backbone [erm] → diglyceride backbone [cytosol]. diglyceride transport, no gene assigned. pseudo-reaction part of the SLIMEr formalism (PR #112); units in mg/gDWh
- sn-2-acyl-1-lysophosphatidylinositol backbone [erm] → sn-2-acyl-1-lysophosphatidylinositol backbone [cytosol]. sn-2-acyl-1-lysophosphatidylinositol transport, no gene assigned. pseudo-reaction part of the SLIMEr formalism (PR #112); units in mg/gDWh
- ATP [cytosol] + ADP [erm] ⇌ ADP [cytosol] + ATP [erm]. ATP transport (EC 2.7.4.6), no gene assigned. MetaNetX MNXR96123. added after Gapfilling (PR #185); rhea:34999; unknown transporter

Genes: A0A1D8PMB1, A0A1D8PN88, A0A1D8PNP3, Q59WB3, Q5AG77, A0A1D8PJU0, Q59WG4, Q5AL37, A0A1D8PDP0, Q59RL1, A0A1D8PK89, A0A1D8PU37, A0A1D8PU34